One subsystem of GCF_017165195.1 (allons42/eBiota), a genome-scale metabolic model of an organism or community that the file does not name: 8 reactions and 2 genes.
The model file names no subsystems; reactions are grouped by the subsystem or pathway that their identifiers have in BiGG, VMH, KEGG or MetaCyc, so a group may be only a fragment of its pathway.

- O2 + Ethanesulfonate + Flavin mononucleotide reduced => Acetaldehyde + FMN + H+ + H2O + Sulfite in the cytosol. FMN dependent monooxygenase  ethanesulfonate, encoded by WP_006411728.1.
- 4 H+ + 3 NADPH + Sulfite => 3 H2O + Hydrogen sulfide + 3 NADP+ in the cytosol. Sulfite reductase  NADPH2 (EC 1.8.1.2), encoded by WP_206382499.1.
- Methanesulfonate + O2 + Flavin mononucleotide reduced => Formaldehyde + FMN + H+ + H2O + Sulfite in the cytosol. FmnRD dependent monooxygenase  methanesulfonate, encoded by WP_006411728.1.
- O2 + Butanesulfonate + Flavin mononucleotide reduced => Butanal + FMN + H+ + H2O + Sulfite in the cytosol. FMN dependent monooxygenase  butanesulfonate, encoded by WP_006411728.1.
- O2 + Flavin mononucleotide reduced + Hexanesulfonate => FMN + H+ + H2O + Sulfite + Hexanal in the cytosol. FMN dependent monooxygenase  hexanesulfonate, encoded by WP_006411728.1.
- O2 + Taurine + Flavin mononucleotide reduced => FMN + H+ + H2O + Sulfite + Aminoacetaldehyde in the cytosol. FMN dependent monooxygenase  taurine, encoded by WP_006411728.1.
- O2 + Flavin mononucleotide reduced + Sulfoacetate => FMN + Glyoxylate + H+ + H2O + Sulfite in the cytosol. FMN dependent monooxygenase  sulfoacetate, encoded by WP_006411728.1.
- O2 + Flavin mononucleotide reduced + Isethionate => FMN + Glycolaldehyde + H+ + H2O + Sulfite in the cytosol. FMN dependent monooxygenase  isethionate, encoded by WP_006411728.1.

Genes: WP_006411728.1, WP_206382499.1

Subsystem: Phosphate and sulfur